One subsystem of iCS382 (desmondlun/MOST), a genome-scale metabolic model of Toxoplasma gondii: 8 reactions.

1. dolichyl-phosphate beta-glucosyltransferase, EC 2.4.1.117
   UDP-glucose + dolichyl-phosphate → UDP + dolichyl-beta-D-glucosyl-phosphate  (cytosol)

2. chitobiosyldiphosphodolichol beta-mannosyltransferase, EC 2.4.1.142
   GDP-mannose + N,N-diacetylchitobiosyldiphosphodolichol → GDP + beta-D-mannosyldiacetylchitobiosyldiphosphodolichol  (cytosol)

3. dolichyl-phosphate beta-D-mannosyltransferase, EC 2.4.1.83
   dolichyl-phosphate + GDP-mannose → GDP + dolichyl-phosphate-D-mannose  (cytosol)

4. glutamine-fructose-6-phosphate transaminase (isomerizing), EC 2.6.1.16
   D-fructose-6-phosphate + L-glutamine ⇌ L-glutamate + D-glucosamine-6-phosphate  (cytosol)

5. glucosamine-phosphate N-acetyltransferase, EC 2.3.1.4
   acetyl-CoA + D-glucosamine-6-phosphate → CoA + N-acetyl-D-glucosamine-6-phosphate  (cytosol)

6. phosphoacetylglucosamine mutase, EC 5.4.2.3
   N-acetyl-D-glucosamine-1-phosphate ⇌ N-acetyl-D-glucosamine-6-phosphate  (cytosol)

7. UDP-N-acetylglucosamine diphosphorylase, EC 2.7.7.23
   UTP + N-acetyl-D-glucosamine-1-phosphate → diphosphate + UDP-N-acetyl-D-glucosamine  (cytosol)

8. UDP-N-acetylglucosamine-dolichyl-phosphate, EC 2.7.8.15
   dolichyl-phosphate + UDP-N-acetyl-D-glucosamine → UMP + N-acetyl-D-glucosaminyldiphosphodolichol  (cytosol)

Subsystem: Amino Sugar